Pathway: Chloroalkane and chloroalkene degradation - Listeria monocytogenes M7 (serotype 4a)
KEGG pathway lmq00625
Organism: Listeria monocytogenes M7 (serotype 4a) (Prokaryotes > Bacteria > Bacilli > Listeria)
Projected from a reference pathway through KEGG orthologs, so not all of it need apply to this organism.
Class: Metabolism > Xenobiotics biodegradation and metabolism

## Reactions
  trans-3-Chloro-2-propene-1-ol => trans-3-Chloroallyl aldehyde. trans-3-Chloro-2-propene-1-ol + NAD+ <=> trans-3-Chloroallyl aldehyde + NADH + H+ (R05233, EC 1.1.1.1). Catalysed by acetaldehyde dehydrogenase / alcohol dehydrogenase: adhE (LMM7_1726).
  cis-3-Chloro-2-propene-1-ol => cis-3-Chloroallyl aldehyde. cis-3-Chloro-2-propene-1-ol + NAD+ <=> cis-3-Chloroallyl aldehyde + NADH + H+ (R05234, EC 1.1.1.1). Catalysed by acetaldehyde dehydrogenase / alcohol dehydrogenase: adhE.
